AGORA2 Enterococcus faecalis B1327: Pyrimidine catabolism
Organism: Enterococcus faecalis B1327
16 reactions and 12 genes.

- cytosine + H2O + H+ → Ammonium + uracil in the cytosol. Cytosine Deaminase (EC 3.5.4.1), encoded by QAI_RS08060 or QAI_RS04680 or QAI_RS04625 or QAI_RS08055.
- phosphate + Uridine ⇌ alpha-D-Ribose 1-phosphate + uracil in the cytosol. Pyrimidine-Nucleoside Phosphorylase (Uracil) (EC 2.4.2.2, 2.4.2.3), encoded by QAI_RS19440.
- cytosine + alpha-D-Ribose 1-phosphate ⇌ Cytidine + phosphate in the cytosol. pyrimidine nucleoside phosphorylase cytosine (EC 2.4.2.2), encoded by QAI_RS19440.
- Cytidine + H2O + H+ → Ammonium + Uridine in the cytosol. Cytidine Deaminase (EC 3.5.4.5), encoded by QAI_RS19450.
- dCMP + H2O + H+ ⇌ dUMP + Ammonium in the cytosol. DCMP Deaminase (EC 3.5.4.12), encoded by QAI_RS14440.
- dUMP + H2O → Deoxyuridine + phosphate in the cytosol. 5-Nucleotidase (dUMP) (EC 3.1.3.5, 3.1.3.89), encoded by QAI_RS19110.
- (S)-dihydroorotate + NAD+ → H+ + NADH + Orotate in the cytosol. NAD dependent dihydoorotic acid dehydrogenase, encoded by 1151210.3.1393_11.peg or 1151210.3.1394_10.peg.
- 5,6-dihydrouracil + H2O → N-carbamoyl-beta-alaninate + H+ in the cytosol. Dihydropyrimidinase (5, 6-Dihydrouracil) (EC 3.5.2.2), encoded by QAI_RS14905.
- 5,6-dihydrothymine + H2O → 3-Ureidoisobutyrate + H+ in the cytosol. Dihydropyrimidinase (Dihydrothymine) (EC 3.5.2.2), encoded by QAI_RS14905.
- dUTP + H2O → dUMP + H+ + Diphosphate in the cytosol. DUTP Diphosphatase (EC 3.6.1.-, 3.6.1.23, 3.6.1.9), encoded by QAI_RS19005.
- 5-Methylcytosine + H2O + H+ → Ammonium + Thymine in the cytosol. 5-Methylcytosine aminohydrolase (EC 3.5.4.1), encoded by QAI_RS04680 or QAI_RS08060 or QAI_RS08055 or QAI_RS04625.
- H2O + UMP → phosphate + Uridine in the cytosol. 5-Nucleotidase (UMP) (EC 3.1.3.5), encoded by QAI_RS19110.
- dCMP + H2O → Deoxycytidine + phosphate in the cytosol. 5-Nucleotidase (dCMP) (EC 3.1.3.5, 3.1.3.89), encoded by QAI_RS19110.
- Deoxycytidine + H2O + H+ → Deoxyuridine + Ammonium in the cytosol. Deoxycytidine Deaminase (EC 3.5.4.5), encoded by QAI_RS19450.
- CMP + H2O → Cytidine + phosphate in the cytosol. 5-Nucleotidase (CMP) (EC 3.1.3.5, 3.1.3.91), encoded by QAI_RS19110.
- dTMP + H2O → phosphate + Thymidine in the cytosol. 5-Nucleotidase (dTMP) (EC 3.1.3.35, 3.1.3.5, 3.1.3.89), encoded by QAI_RS19110.